A KEGG organism pathway
Organism: Chlamydia trachomatis G/SotonG1 (Prokaryotes > Bacteria > Chlamydiota > Chlamydia)
Genes are placed on KEGG's reference pathway by orthology. The organism may not use every step.

[Genes]
SOTONG1_00223: inner membrane transporter YjeM [K20265]
SOTONG1_00776: bifunctional diaminohydroxyphosphoribosylaminopyrimidine deaminase/5-amino-6-(5-phosphoribosylamino)uracil reductase [K11752; EC 3.5.4.26, 1.1.1.193]
SOTONG1_00203: oligopeptide ABC transporter substrate-binding protein OppA [K15580]
SOTONG1_00204: oligopeptide transporter permease [K15581]
SOTONG1_00205: oligopeptide ABC transporter permease OppC [K15582]
SOTONG1_00207: dipeptide transporter ATP-binding subunit [K15583]
SOTONG1_00206: oligopeptide transporter ATP-binding component [K10823]
SOTONG1_00140: putative ABC transporter periplasmic-binding protein [K02035]
SOTONG1_00178: putative ABC transporter periplasmic-binding protein [K02035]
SOTONG1_00508: putative ABC transporter periplasmic-binding protein [K02035]
SOTONG1_00507: microcin

Name of this pathway: Quorum sensing - Chlamydia trachomatis G/SotonG1
KEGG pathway ctrg02024
Class: Cellular Processes > Cellular community - prokaryotes

Quorum sensing (QS) is a regulatory system that allows bacteria to share information about cell density and adjust gene expression accordingly. All QS bacteria produce and release chemical signal molecules called autoinducers (AIs) that increase in concentration as a function of cell density. The most commonly studied AIs belong to one of the following three categories: acylated homoserine lactones, also referred to as AI-1, used by Gram-negative bacteria; peptide signals, used by Gram-positive bacteria; and AI-2, used by both Gram-negative and Gram-positive bacteria. QS can be divided into at least 4 steps: production of AIs by the bacterial cell; release of AIs, either actively or passively, into the surrounding environment; recognition of AIs by specific receptors; and leading to changes in gene regulation once they exceed a threshold concentration. The processes controlled by QS include virulence, competence, conjugation, antibiotic production, motility, sporulation, and biofilm formation.
